Cardiolipin Biosynthesis CL(i-13:0/i-14:0/18:2(9Z,11Z)/a-21:0) (SMP0057534, PW058455)

Organism: Homo sapiens
Category: Disease

Description:
Cardiolipin (CL) is an important component of the inner mitochondrial membrane where it constitutes about 20% of the total lipid composition. It is essential for the optimal function of numerous enzymes that are involved in mitochondrial energy metabolism. (Wikipedia) Cardiolipin biosynthesis occurs mainly in the mitochondria, but there also exists an alternative synthesis route for CDP-diacylglycerol that takes place in the endoplasmic reticulum. This second route may supplement this pathway. All membrane-localized enzymes are coloured dark green in the image. First, dihydroxyacetone phosphate (or glycerone phosphate) from glycolysis is used by the cytosolic enzyme glycerol-3-phosphate dehydrogenase [NAD(+)] to synthesize sn-glycerol 3-phosphate. Second, the mitochondrial outer membrane enzyme glycerol-3-phosphate acyltransferase esterifies an acyl-group to the sn-1 position of sn-glycerol 3-phosphate to form 1-acyl-sn-glycerol 3-phosphate (lysophosphatidic acid or LPA). Third, the enzyme 1-acyl-sn-glycerol-3-phosphate acyltransferase converts LPA into phosphatidic acid (PA or 1,2-diacyl-sn-glycerol 3-phosphate) by esterifying an acyl-group to the sn-2 position of the glycerol backbone. PA is then transferred to the inner mitochondrial membrane to continue cardiolipin synthesis. Fourth, magnesium-dependent phosphatidate cytidylyltransferase catalyzes the conversion of PA into CDP-diacylglycerol. Fifth, CDP-diacylglycerol--glycerol-3-phosphate 3-phosphatidyltransferase synthesizes phosphatidylglycerophosphate (PGP). Sixth, phosphatidylglycerophosphatase and protein-tyrosine phosphatase dephosphorylates PGP to form phosphatidylglycerol (PG). Last, cardiolipin synthase catalyzes the synthesis of cardiolipin by transferring a phosphatidyl group from a second CDP-diacylglycerol to PG. It requires a divalent metal cation cofactor. Newly synthesized cardiolipins undergo remodeling, a process carried out by the enzyme tafazzin. A mutated tafazzin gene disrupts this post-synthetic remodeling and causes Barth syndrome (BTHS), an X-linked human disease (PMID: 16973164). BTHS patients seem to lack acyl specificity and consequently, many potential cardiolipin species can exist (PMID: 16226238).

Steps:
1. NADH + Dihydroxyacetone phosphate + Hydrogen Ion => NAD + Glycerol 3-phosphate; catalysed by Glycerol-3-phosphate dehydrogenase [NAD(+)], cytoplasmic (GPD1)
2. Isotridecanoyl-CoA + Glycerol 3-phosphate => Coenzyme A + LPA(i-13:0/0:0); catalysed by Glycerol-3-phosphate acyltransferase 1, mitochondrial (GPAM)
3. LPA(i-13:0/0:0) + Isotetradecanoyl-CoA => Coenzyme A + PA(i-13:0/i-14:0); catalysed by 1-acyl-sn-glycerol-3-phosphate acyltransferase epsilon (AGPAT5)
4. Cytidine triphosphate + PA(i-13:0/i-14:0) => CDP-DG(i-13:0/i-14:0) + Pyrophosphate; catalysed by Phosphatidate cytidylyltransferase 2 (CDS2); EC 2.7.7.41
5. CDP-DG(i-13:0/i-14:0) + Glycerol 3-phosphate => Cytidine monophosphate + PGP(i-13:0/i-14:0); catalysed by CDP-diacylglycerol--glycerol-3-phosphate 3-phosphatidyltransferase, mitochondrial (PGS1); EC 2.7.8.5
6. Water + PGP(i-13:0/i-14:0) => Phosphate + PG(i-13:0/i-14:0); catalysed by Phosphatidylglycerophosphatase and protein-tyrosine phosphatase 1 (PTPMT1)
7. PG(i-13:0/i-14:0) + CDP-DG(18:2(9Z,11Z)/a-21:0) => Cytidine monophosphate + CL(i-13:0/i-14:0/18:2(9Z,11Z)/a-21:0); catalysed by Cardiolipin synthase (CRLS1)

Linked pathways:
Glycolysis via Dihydroxyacetone phosphate

Proteins:
Phosphatidate cytidylyltransferase 2 (CDS2, O95674); Cardiolipin synthase (CRLS1, Q9UJA2); CDP-diacylglycerol--glycerol-3-phosphate 3-phosphatidyltransferase, mitochondrial (PGS1, Q32NB8); Glycerol-3-phosphate acyltransferase 1, mitochondrial (GPAM, Q9HCL2); Glycerol-3-phosphate dehydrogenase [NAD(+)], cytoplasmic (GPD1, P21695); Phosphatidylglycerophosphatase and protein-tyrosine phosphatase 1 (PTPMT1, Q8WUK0); 1-acyl-sn-glycerol-3-phosphate acyltransferase epsilon (AGPAT5, Q9NUQ2)

Metabolites:
CDP-DG(18:2(9Z,11Z)/a-21:0); CDP-DG(i-13:0/i-14:0); CL(i-13:0/i-14:0/18:2(9Z,11Z)/a-21:0); Coenzyme A; Cytidine monophosphate; Cytidine triphosphate; Dihydroxyacetone phosphate; Glycerol 3-phosphate; Hydrogen Ion; Isotetradecanoyl-CoA; Isotridecanoyl-CoA; LPA(i-13:0/0:0); NAD; NADH; PA(i-13:0/i-14:0); PG(i-13:0/i-14:0); PGP(i-13:0/i-14:0); Phosphate; Pyrophosphate; Water

References:
PMID 16678169, PMID 21173190, PMID 22409430, PMID 18238778, PMID 16460752, PMID 24549054, PMID 7772607, PMID 14702039, PMID 17974005